Alternate Carbon and Nitrogen source, Nucleotide Metabolism in an organism or community that the file does not name
Subsystem of SRR9220405.asm1 (Gibbons-Lab/2021_microbiome_course_data), a genome-scale metabolic model of an organism or community that the file does not name. It holds 5 reactions and 2 genes.
The model file names no subsystems; reactions are grouped by the subsystem or pathway that their identifiers have in BiGG, VMH, KEGG or MetaCyc, so a group may be only a fragment of its pathway.

1. Beta ureidopropionase
   3-Ureidoisobutyrate + H2O + 2 H+ => L-3-Amino-isobutanoate + CO2 + Ammonium  (cytosol)

2. Urate oxidase, EC 1.7.3.3
   H2O + O2 + Urate => 5-Hydroxyisourate + Hydrogen peroxide + H+  (cytosol)
   Genes: k141_153_5

3. Hydroxyisourate hydrolase, EC 3.5.2.17
   5-Hydroxyisourate + H2O <=> 5-Hydroxy-2-oxo-4-ureido-2,5-dihydro-1H-imidazole-5-carboxylate  (cytosol)
   Genes: k141_172_351

4. 2 oxo 4 hydroxy 4 carboxy 5 ureidoimidazoline decarboxylase  alltn R producing
   5-Hydroxy-2-oxo-4-ureido-2,5-dihydro-1H-imidazole-5-carboxylate + H+ => Allantoin + CO2  (cytosol)
   Genes: none (spontaneous)

5. Allantoin racemase
   Allantoin (alltn__R_c) <=> Allantoin (alltn_c)  (cytosol)

Genes: k141_172_351, k141_153_5